combinedModel (diCenzo-Lab/011_2023_Soybean_FBA): Exchange and demand reactions
Organism: an organism or community that the file does not name
13 reactions.

Boundary reactions, cytosol, both ways: Leave_MNXM13; Leave_MNXM4; Root_MNXM13; Root_MNXM2; Root_MNXM4; Nodule_MNXM13; Nodule_MNXM2; Nodule_MNXM4; Nodule_MNXM724.
Boundary reactions, compartment p, enters the system: Leave_Photon.
Boundary reactions, cytosol, leaves the system: Leave_BiomassShoot; BiomassTotal; Root_BiomassRoot.